# De Novo Triacylglycerol Biosynthesis TG(14:1(9Z)/20:1(11Z)/18:3(6Z,9Z,12Z)) (SMP0154239)

Organism: Bos taurus
Category: Metabolite Pathway / Metabolic
Propagated by homology from SMP0020868

## Description
A triglyceride (TG, triacylglycerol, TAG, or triacylglyceride) is an ester derived from glycerol and three fatty acids. Triglycerides are the main constituents of body fat in humans and other animals, as well as vegetable fat. They are also present in the blood to enable the bidirectional transference of adipose fat and blood glucose from the liver, and are a major component of human skin oils. (Wikipedia) De novo biosynthesis of triglycerides is also known as the phosphatidic acid pathway, and it is mainly associated with the liver and adipose tissue. All membrane-localized enzymes are coloured dark green in the image. First, dihydroxyacetone phosphate (or glycerone phosphate) from glycolysis is used by the cytosolic enzyme glycerol-3-phosphate dehydrogenase [NAD(+)] to synthesize sn-glycerol 3-phosphate. Second, the mitochondrial outer membrane enzyme glycerol-3-phosphate acyltransferase esterifies an acyl-group to the sn-1 position of sn-glycerol 3-phosphate to form 1-acyl-sn-glycerol 3-phosphate (lysophosphatidic acid or LPA). The next three steps are localized to the endoplasmic reticulum membrane. The enzyme 1-acyl-sn-glycerol-3-phosphate acyltransferase converts LPA into phosphatidic acid (1,2-diacyl-sn-glycerol 3-phosphate) by esterifying an acyl-group to the sn-2 position of the glycerol backbone. Next, magnesium-dependent phosphatidate phosphatase catalyzes the conversion of phosphatidic acid into diacylglycerol. Last, the enzyme diacylglycerol O-acyltransferase synthesizes triacylglycerol from diacylglycerol and a fatty acyl-CoA.

## Reactions among these elements
1. Dihydroxyacetone phosphate + NADH => Glycerol 3-phosphate + NAD; catalysed by Glycerol-3-phosphate dehydrogenase [NAD(+)], cytoplasmic (GPD1)
2. Myristoleoyl-CoA + Glycerol 3-phosphate => Coenzyme A + LysoPA(14:1(9Z)/0:0); catalysed by Glycerol-3-phosphate acyltransferase (GNPAT)
3. LysoPA(14:1(9Z)/0:0) + Gondoyl-CoA => Coenzyme A + PA(14:1(9Z)/20:1(11Z)); catalysed by 1-Acyl-sn-glycerol-3-phosphate acyltransferase (AGPAT1)
4. PA(14:1(9Z)/20:1(11Z)) + Water => DG(14:1(9Z)/20:1(11Z)/0:0) + Phosphate; catalysed by Phosphatidate phosphatase
5. DG(14:1(9Z)/20:1(11Z)/0:0) + γ-Linolenoyl-CoA => TG(14:1(9Z)/20:1(11Z)/18:3(6Z,9Z,12Z)) + Coenzyme A; catalysed by Diacylglycerol O-acyltransferase

## Proteins
Glycerol-3-phosphate dehydrogenase [NAD(+)], cytoplasmic (GPD1, Q5EA88)

## Metabolites
Coenzyme A; DG(14:1(9Z)/20:1(11Z)/0:0); Dihydroxyacetone phosphate; Glycerol 3-phosphate; Gondoyl-CoA; Hydrogen Ion; LysoPA(14:1(9Z)/0:0); Myristoleoyl-CoA; NAD; NADH; PA(14:1(9Z)/20:1(11Z)); Phosphate; TG(14:1(9Z)/20:1(11Z)/18:3(6Z,9Z,12Z)); Water; γ-Linolenoyl-CoA

## References
PMID 16305752, PMID 16276094, PMID 11860120, PMID 19393038, PMID 11827942, PMID 12077321